One subsystem of 1386087.3 (emmamglass/PATHGENN), a genome-scale metabolic model of Neisseria meningitidis LNP21362: 6 reactions and 1 gene.
The model file names no subsystems; reactions are grouped by the subsystem or pathway that their identifiers have in BiGG, VMH, KEGG or MetaCyc, so a group may be only a fragment of its pathway.
The model names genes by KEGG entries, such as nmh:NMBH4476_1133. These are probably homologs, not this organism's own genes.

- 2-(2'-Methylthio)ethylmalate <=> 3-(2'-Methylthio)ethylmalate in the cytosol. 2-(2'-methylthio)ethylmalate hydroxymutase (EC 5.4.4.-), encoded by nmh:NMBH4476_1133.
- 2-(7'-Methylthio)heptylmalate <=> 3-(7'-Methylthio)heptylmalate in the cytosol. 2-(3'-methylthio)heptylmalate hydroxymutase (EC 5.4.4.-), encoded by nmh:NMBH4476_1133.
- 2-(4'-Methylthio)butylmalate <=> 3-(4'-Methylthio)butylmalate in the cytosol. 2-(3'-methylthio)butylmalate hydroxymutase (EC 5.4.4.-), encoded by nmh:NMBH4476_1133.
- 2-(5'-Methylthio)pentylmalate <=> 3-(5'-Methylthio)pentylmalate in the cytosol. 2-(3'-methylthio)pentylmalate hydroxymutase (EC 5.4.4.-), encoded by nmh:NMBH4476_1133.
- 2-(6'-Methylthio)hexylmalate <=> 3-(6'-Methylthio)hexylmalate in the cytosol. 2-(3'-methylthio)hexylmalate hydroxymutase (EC 5.4.4.-), encoded by nmh:NMBH4476_1133.
- 2-(3'-Methylthio)propylmalate <=> 3-(3'-Methylthio)propylmalate in the cytosol. 2-(3'-methylthio)propylmalate hydroxymutase (EC 5.4.4.-), encoded by nmh:NMBH4476_1133.

Subsystem: Glucosinolate biosynthesis